Lactococcus_lactis_subsp._lactis_Il1403_SEED_model (yw595/SEED), a genome-scale metabolic model of Lactococcus lactis subsp. lactis Il1403: subsystems with one or two reactions
The model file names no subsystems; reactions are grouped by the subsystem or pathway that their identifiers have in BiGG, VMH, KEGG or MetaCyc, so a group may be only a fragment of its pathway.

Taurine and hypotaurine metabolism
1. ATP:acetate phosphotransferase (rxn00225), EC 2.7.2.15
   ATP + Acetate + H+ <-> ADP + Acetylphosphate  (cytosol)
   Genes: (peg.2067) or (acKA2)
2. Acetyl-CoA:orthophosphate acetyltransferase (rxn00173), EC 2.3.1.8
   Phosphate + Acetyl-CoA + H+ <-> CoA + Acetylphosphate  (cytosol)
   Genes: peg.1701

L-tryptophan degradation VIII (to tryptophol)
1. L-Tryptophan:phenylpyruvate aminotransferase (rxn01002), EC 2.6.1.28
   L-Tryptophan + Phenylpyruvate <-> L-Phenylalanine + Indolepyruvate  (cytosol)
   Genes: (peg.62) or (peg.62)

L-methionine degradation III
1. Aminotransferase (rxn11200), EC 2.6.1.28
   L-Phenylalanine + 4-methylthio 2-oxobutyrate <-> L-Methionine + Phenylpyruvate  (cytosol)
   Genes: peg.62
2. decarboxylase (rxn11345)
   4-methylthio 2-oxobutyrate <-> CO2 + MTAL  (cytosol)
   Genes: unknown gene

L-phenylalanine biosynthesis III (cytosolic, plants)
1. Aminotransferase (rxn11201), EC 2.6.1.57
   L-Phenylalanine + p-hydroxyphenylpyruvate <-> L-Tyrosine + Phenylpyruvate  (cytosol)
   Genes: (peg.62) or (peg.62)

Tryptophan metabolism
1. L-Tryptophan:2-oxoglutarate aminotransferase (rxn00483), EC 2.6.1.27
   2-Oxoglutarate + L-Tryptophan <-> L-Glutamate + Indolepyruvate  (cytosol)
   Genes: peg.62
2. Indol-3-yl-pyruvate carboxy-lyase (rxn01450), EC 4.1.1.43
   H+ + Indolepyruvate -> CO2 + Indoleacetaldehyde  (cytosol)
   Genes: peg.1339

Peptidoglycan biosynthesis
1. ATP:undecaprenol phosphotransferase (rxn03900), EC 2.7.1.66
   ATP + Undecaprenol <-> ADP + Undecaprenylphosphate  (cytosol)
   Genes: peg.2247
2. Undecaprenyl-diphosphate phosphohydrolase (rxn03901), EC 3.6.1.27
   H2O + Bactoprenyl diphosphate -> Phosphate + H+ + Undecaprenylphosphate  (cytosol)
   Genes: unknown gene

Butanoate metabolism
1. (R,R)-Butane-2,3-diol:NAD+ oxidoreductase (rxn02112), EC 1.1.1.4
   NAD + BDOH <-> NADH + H+ + ACTN  (cytosol)
   Genes: peg.919
2. Acetoin:NAD+ oxidoreductase (rxn01685), EC 1.1.1.5
   NAD + ACTN <-> NADH + H+ + DTYL  (cytosol)
   Genes: peg.920

S-methyl-5-thio-alpha-D-ribose 1-phosphate degradation II
1. O-Acetyl-L-homoserine acetate-lyase (adding methanethiol) (rxn00453), EC 2.5.1.49
   MTTL + O-Acetyl-L-homoserine <-> Acetate + L-Methionine + H+  (cytosol)
   Genes: peg.78

D-Alanine metabolism
1. L-Alanine racemase (rxn00283), EC 5.1.1.1
   L-Alanine <-> D-Alanine  (cytosol)
   Genes: peg.864
2. D-AlanineD-Alanine ligase (ADP-forming) (rxn00851), EC 6.3.2.4
   ATP + 2 D-Alanine -> ADP + Phosphate + H+ + Ala-Ala  (cytosol)
   Genes: peg.349

L-lysine biosynthesis I
1. L-Aspartate-4-semialdehyde hydro-lyase (adding pyruvate and (rxn01644), EC 4.2.1.52
   Pyruvate + L-Aspartate4-semialdehyde -> 2 H2O + H+ + Dihydrodipicolinate  (cytosol)
   Genes: peg.1662

Fatty acid biosynthesis
1. malonyl-ACP:[acyl-carrier-protein] transferase (rxn05465), EC 2.3.1.39
   Malonyl-CoA + ACP <-> CoA + Malonyl-acyl-carrierprotein-  (cytosol)
   Genes: peg.793

Fatty Acid Degradation
1. Acetyl-CoA:acetyl-CoA C-acetyltransferase (rxn00178), EC 2.3.1.9
   2 Acetyl-CoA <-> CoA + Acetoacetyl-CoA  (cytosol)
   Genes: peg.1829

Carbon fixation pathways in prokaryotes
1. Succinate:(acceptor) oxidoreductase (rxn00288), EC 1.3.99.1
   FAD + Succinate <-> Fumarate + FADH2  (cytosol)
   Genes: peg.1156

glycerol degradation I
1. glycerol transport in/out via diffusion reversible (rxn05581)
   Glycerol [cytosol] <-> Glycerol [extracellular]
   Genes: (peg.259) or (peg.1279)

Citrate cycle (TCA cycle)
1. Citrate oxaloacetate-lyase ((pro-3S)-CH2COO- -> acetyl-CoA) (rxn00256), EC 2.3.3.3
   H2O + Acetyl-CoA + Oxaloacetate -> CoA + H+ + Citrate  (cytosol)
   Genes: peg.688
2. Succinate:CoA ligase (ADP-forming) (rxn00285), EC 6.2.1.5
   ATP + CoA + Succinate <-> ADP + Phosphate + Succinyl-CoA  (cytosol)
   Genes: unknown gene

Synthesis and degradation of ketone bodies
1. (S)-3-Hydroxy-3-methylglutaryl-CoA acetoacetyl-CoA-lyase (rxn01454), EC 2.3.3.10
   H2O + Acetyl-CoA + Acetoacetyl-CoA -> CoA + H+ + HMG-CoA  (cytosol)
   Genes: peg.1614

superpathway of branched chain amino acid biosynthesis
1. ketol-acid reductoisomerase (2-Acetolactate) (rxn08764), EC 1.1.1.86
   NADPH + H+ + 2-Aceto-2-hydroxybutanoate <-> NADP + 2,3-Dihydroxy-3-methylvalerate  (cytosol)
   Genes: peg.1261

lactose and galactose degradation I
1. phosphpo-beta-galactosidase (rxn11243), EC 3.2.1.85
   Lactose-6-phosphate -> D-Glucose + 6-Phospho-D-galactose  (cytosol)
   Genes: lacG

C4 photosynthetic carbon assimilation cycle, NADP-ME type
1. EX_mal_L_e (rxn10967)
   L-Malate [cytosol] -> L-Malate [extracellular]
   Genes: peg.923

L-malate degradation I
1. malolactic enzyme (rxn11132), EC 4.1.1.101
   H+ + L-Malate -> CO2 + L-Lactate  (cytosol)
   Genes: peg.922

D-Glutamine and D-glutamate metabolism
1. L-Glutamate racemase (rxn00193), EC 5.1.1.3
   L-Glutamate <-> D-Glutamate  (cytosol)
   Genes: peg.1317

Benzoate degradation
1. 4-Carboxymuconolactone carboxy-lyase (rxn02483), EC 4.1.1.44
   H+ + 4-Carboxymuconolactone -> CO2 + 3-oxoadipate-enol-lactone  (cytosol)
   Genes: peg.2029

Fructose and mannose metabolism
1. ATP:D-fructose-1-phosphate 6-phosphotransferase (rxn01492), EC 2.7.1.56
   ATP + D-fructose-1-phosphate <-> ADP + D-fructose-1,6-bisphosphate  (cytosol)
   Genes: peg.1368

superoxide radicals degradation
1. Superoxide:superoxide oxidoreductase (rxn00206), EC 1.15.1.1
   2 O2- -> O2 + H2O2  (cytosol)
   Genes: peg.416

Carbon fixation in photosynthetic organisms
1. D-Fructose 6-phosphate:D-glyceraldehyde-3-phosphate glycolaldehyde (rxn00785), EC 2.2.1.1
   D-fructose-6-phosphate + Glyceraldehyde3-phosphate <-> D-Xylulose5-phosphate + D-Erythrose4-phosphate  (cytosol)
   Genes: peg.1667

sulfur oxidation IV (intracellular sulfur)
1. aldose 1-epimerase (rxn11291)
   Maltose <-> beta-Maltose  (cytosol)
   Genes: peg.1548

pentose phosphate pathway (oxidative branch) I
1. D-Glucose-6-phosphate:NADP+ 1-oxoreductase (rxn00604), EC 1.1.1.363, 1.1.1.49
   NADP + D-glucose-6-phosphate <-> NADPH + H+ + 6-phospho-D-glucono-1-5-lactone  (cytosol)
   Genes: peg.2275

1,3-propanediol biosynthesis (engineered)
1. D-glucose transport in via proton symport (rxn05573)
   D-Glucose [extracellular] + H+ [extracellular] <-> D-Glucose [cytosol] + H+ [cytosol]
   Genes: unknown gene

superpathway of cytosolic glycolysis (plants), pyruvate dehydrogenase and TCA cycle
1. 2-Oxogluterate dehydrogenase (rxn08094), EC 1.8.1.4
   NAD + CoA + 2-Oxoglutarate <-> NADH + CO2 + Succinyl-CoA  (cytosol)
   Genes: unknown gene

Sulfur metabolism
1. adenosine 3',5'-bisphosphate,sulfite:oxidized-thioredoxin oxidoreductase (rxn05239), EC 1.8.4.8
   3-phosphoadenylylsulfate + trdrd -> Adenosine 3-5-bisphosphate + Sulfite + trdox  (cytosol)
   Genes: unknown gene
2. hydrogen-sulfide:NADP+ oxidoreductase (rxn00623), EC 1.8.2.2
   3 NADPH + 4 H+ + Sulfite -> 3 H2O + 3 NADP + H2S  (cytosol)
   Genes: unknown gene